Metabolic pathways - Leptospira santarosai (part 2 of 5)
KEGG pathway lst01100
Organism: Leptospira santarosai (Prokaryotes > Bacteria > Spirochaetota > Leptospira)
Projected from a reference pathway through KEGG orthologs, so not all of it need apply to this organism.

Lipoic acid biosynthesis, plants and bacteria, octanoyl-ACP => dihydrolipoyl-E2/H (module M00881, complete in this genome)
Step 3: From the substrate of step 1: Octanoyl-[acp] <=> [Glycine cleavage system H]-N6-octanoyl-L-lysine. Octanoyl-[acp] + Glycine cleavage system H <=> [Glycine cleavage system H]-N6-octanoyl-L-lysine + Acyl-carrier protein (R12428, EC 2.3.1.181). Catalysed by lipoyl(octanoyl) transferase: LSS_10073.
Step 4: [Glycine cleavage system H]-N6-octanoyl-L-lysine <=> Dihydrolipoylprotein. [Glycine cleavage system H]-N6-octanoyl-L-lysine + [Fe-S] cluster scaffold protein carrying a [4Fe-4S]2+ cluster + 2 S-Adenosyl-L-methionine + 2 Reduced [2Fe-2S] ferredoxin + 8 H+ <=> Dihydrolipoylprotein + [Fe-S] cluster scaffold protein + 2 Hydrogen sulfide + 4 Fe2+ + 2 L-Methionine + 2 5'-Deoxyadenosine + 2 Oxidized [2Fe-2S] ferredoxin (R12424, EC 2.8.1.8). Catalysed by lipoyl synthase: LSS_12629.

Thiamine salvage pathway, HMP/HET => TMP (module M00899, complete in this genome)
Step 1: 5-(2-Hydroxyethyl)-4-methylthiazole <=> 4-Methyl-5-(2-phosphooxyethyl)thiazole. ATP + 5-(2-Hydroxyethyl)-4-methylthiazole <=> ADP + 4-Methyl-5-(2-phosphooxyethyl)thiazole (R04448, EC 2.7.1.50). Catalysed by hydroxyethylthiazole kinase: LSS_17510.
Step 2: New starting compound: 4-Amino-5-hydroxymethyl-2-methylpyrimidine <=> 4-Amino-2-methyl-5-(phosphooxymethyl)pyrimidine. ATP + 4-Amino-5-hydroxymethyl-2-methylpyrimidine <=> ADP + 4-Amino-2-methyl-5-(phosphooxymethyl)pyrimidine (R03471, EC 2.7.1.49). Catalysed by hydroxymethylpyrimidine/phosphomethylpyrimidine kinase: LSS_06050.
Step 3: 4-Amino-2-methyl-5-(phosphooxymethyl)pyrimidine <=> 4-Amino-5-hydroxymethyl-2-methylpyrimidine diphosphate. ATP + 4-Amino-2-methyl-5-(phosphooxymethyl)pyrimidine <=> ADP + 4-Amino-5-hydroxymethyl-2-methylpyrimidine diphosphate (R04509, EC 2.7.4.7). Catalysed by hydroxymethylpyrimidine/phosphomethylpyrimidine kinase: LSS_06050.
Step 4: 4-Amino-5-hydroxymethyl-2-methylpyrimidine diphosphate + 4-Methyl-5-(2-phosphooxyethyl)thiazole <=> Thiamin monophosphate. 4-Amino-5-hydroxymethyl-2-methylpyrimidine diphosphate + 4-Methyl-5-(2-phosphooxyethyl)thiazole <=> Diphosphate + Thiamin monophosphate (R03223, EC 2.5.1.3). Catalysed by thiamine-phosphate pyrophosphorylase: LSS_12387.

Serine biosynthesis, glycerate-3P => serine (module M00020, complete in this genome)
Step 1: 3-Phospho-D-glycerate <=> 3-Phosphonooxypyruvate. 3-Phospho-D-glycerate + NAD+ <=> 3-Phosphonooxypyruvate + NADH + H+ (R01513, EC 1.1.1.95). Catalysed by D-3-phosphoglycerate dehydrogenase / 2-oxoglutarate reductase: LSS_09878.
Step 2: 3-Phosphonooxypyruvate <=> O-Phospho-L-serine. O-Phospho-L-serine + 2-Oxoglutarate <=> 3-Phosphonooxypyruvate + L-Glutamate (R04173, EC 2.6.1.52). Catalysed by phosphoserine aminotransferase: LSS_07734.
Step 3: O-Phospho-L-serine <=> L-Serine. O-Phospho-L-serine + H2O <=> L-Serine + Orthophosphate (R00582, EC 3.1.3.3). Catalysed by phosphoserine phosphatase: LSS_09514.

Proline biosynthesis, glutamate => proline (module M00015, complete in this genome)
Step 1: L-Glutamate <=> L-Glutamyl 5-phosphate. ATP + L-Glutamate <=> ADP + L-Glutamyl 5-phosphate (R00239, EC 2.7.2.11). Catalysed by glutamate 5-kinase: LSS_03519.
Step 2: L-Glutamyl 5-phosphate <=> L-Glutamate 5-semialdehyde. L-Glutamate 5-semialdehyde + Orthophosphate + NADP+ <=> L-Glutamyl 5-phosphate + NADPH + H+ (R03313, EC 1.2.1.41). Catalysed by glutamate-5-semialdehyde dehydrogenase: LSS_03514.
Step 3: L-Glutamate 5-semialdehyde <=> (S)-1-Pyrroline-5-carboxylate. L-Glutamate 5-semialdehyde <=> (S)-1-Pyrroline-5-carboxylate + H2O (R03314). Non-enzymatic.
Step 4: (S)-1-Pyrroline-5-carboxylate <=> L-Proline. L-Proline + NADP+ <=> (S)-1-Pyrroline-5-carboxylate + NADPH + H+ (R01251, EC 1.5.1.2). Catalysed by pyrroline-5-carboxylate reductase: LSS_14607.

UDP-Glc biosynthesis, Glc => UDP-Glc (module M00549, complete in this genome)
Step 1: alpha-D-Glucose <=> alpha-D-Glucose 6-phosphate. ATP + alpha-D-Glucose <=> ADP + alpha-D-Glucose 6-phosphate (R01786, EC 2.7.1.2). Catalysed by glucokinase: LSS_22370.
Step 2: alpha-D-Glucose 6-phosphate <=> D-Glucose 1-phosphate. D-Glucose 1-phosphate <=> alpha-D-Glucose 6-phosphate (R00959, EC 5.4.2.2). Catalysed by phosphoglucomutase: LSS_09549.
Step 3: D-Glucose 1-phosphate <=> UDP-glucose. UTP + D-Glucose 1-phosphate <=> Diphosphate + UDP-glucose (R00289, EC 2.7.7.9). Catalysed by UTP--glucose-1-phosphate uridylyltransferase: LSS_07534.

Phosphatidylethanolamine (PE) biosynthesis, PA => PS => PE (module M00093, complete in this genome)
Step 1: Phosphatidate <=> CDP-diacylglycerol. CTP + Phosphatidate <=> Diphosphate + CDP-diacylglycerol (R01799, EC 2.7.7.41). Catalysed by phosphatidate cytidylyltransferase: LSS_14064.
Step 2: CDP-diacylglycerol <=> Phosphatidylserine. CDP-diacylglycerol + L-Serine <=> CMP + Phosphatidylserine (R01800, EC 2.7.8.8). Catalysed by CDP-diacylglycerol---serine O-phosphatidyltransferase: LSS_01327.
Step 3: Phosphatidylserine <=> Phosphatidylethanolamine. Phosphatidylserine <=> Phosphatidylethanolamine + CO2 (R02055, EC 4.1.1.65). Catalysed by phosphatidylserine decarboxylase: LSS_02669.

Arginine biosynthesis, ornithine => arginine (module M00844, complete in this genome)
Step 1: Carbamoyl phosphate + L-Ornithine <=> L-Citrulline. Carbamoyl phosphate + L-Ornithine <=> Orthophosphate + L-Citrulline (R01398, EC 2.1.3.3). Catalysed by ornithine carbamoyltransferase: LSS_01682.
Step 2: L-Citrulline + L-Aspartate <=> N-(L-Arginino)succinate. ATP + L-Citrulline + L-Aspartate <=> AMP + Diphosphate + N-(L-Arginino)succinate (R01954, EC 6.3.4.5). Catalysed by argininosuccinate synthase: LSS_06270.
Step 3: N-(L-Arginino)succinate <=> L-Arginine + Fumarate. N-(L-Arginino)succinate <=> Fumarate + L-Arginine (R01086, EC 4.3.2.1). Catalysed by argininosuccinate lyase: LSS_09169.

GDP-Man biosynthesis, Fru-6P => GDP-Man (module M01000, complete in this genome)
Step 1: D-Fructose 6-phosphate <=> D-Mannose 6-phosphate. D-Mannose 6-phosphate <=> D-Fructose 6-phosphate (R00772, EC 5.3.1.8). Catalysed by mannose-6-phosphate isomerase: LSS_07084.
Step 2: D-Mannose 6-phosphate <=> D-Mannose 1-phosphate (R01818, EC 5.4.2.8). Catalysed by phosphomannomutase: LSS_01169.
Step 3: D-Mannose 1-phosphate <=> GDP-mannose. GTP + D-Mannose 1-phosphate <=> Diphosphate + GDP-mannose (R00885, EC 2.7.7.13). Catalysed by mannose-1-phosphate guanylyltransferase: LSS_02374.

GDP-D-Rha biosynthesis, GDP-Man => GDP-D-Rha (module M01018, complete in this genome)
Step 1: GDP-mannose <=> GDP-4-dehydro-6-deoxy-D-mannose. GDP-mannose <=> GDP-4-dehydro-6-deoxy-D-mannose + H2O (R00888, EC 4.2.1.47). Catalysed by GDPmannose 4,6-dehydratase: LSS_13109.
Step 2: GDP-4-dehydro-6-deoxy-D-mannose <=> GDP-6-deoxy-D-mannose. GDP-6-deoxy-D-mannose + NAD+ <=> GDP-4-dehydro-6-deoxy-D-mannose + NADH + H+ (R03397, EC 1.1.1.281). Catalysed by GDP-4-dehydro-6-deoxy-D-mannose reductase: LSS_04696. Alternatively: GDP-6-deoxy-D-mannose + NADP+ <=> GDP-4-dehydro-6-deoxy-D-mannose + NADPH + H+ (R03399, EC 1.1.1.281). Catalysed by GDP-4-dehydro-6-deoxy-D-mannose reductase: LSS_04696.

Cysteine biosynthesis, serine => cysteine (module M00021, complete in this genome)
Step 1: L-Serine <=> O-Acetyl-L-serine. L-Serine + Acetyl-CoA <=> O-Acetyl-L-serine + CoA (R00586, EC 2.3.1.30). Catalysed by serine O-acetyltransferase: LSS_14406.
Step 2: O-Acetyl-L-serine + Hydrogen sulfide <=> L-Cysteine. O-Acetyl-L-serine + Hydrogen sulfide <=> L-Cysteine + Acetate (R00897, EC 2.5.1.47). Catalysed by cysteine synthase: LSS_09284, LSS_17030, LSS_19203.

UDP-GlcA/GalA biosynthesis, UDP-Glc => UDP-GlcA => UDP-GalA (module M00999, complete in this genome)
Step 1: UDP-glucose <=> UDP-glucuronate. UDP-glucose + H2O + 2 NAD+ <=> UDP-glucuronate + 2 NADH + 2 H+ (R00286, EC 1.1.1.22). Catalysed by UDPglucose 6-dehydrogenase: LSS_02839.
Step 2: UDP-glucuronate <=> UDP-D-galacturonate (R01385, EC 5.1.3.6). Catalysed by UDP-glucuronate 4-epimerase: LSS_19393.

beta-Oxidation (module M00087, partly present)
Step 1: Palmitoyl-CoA <=> trans-Hexadec-2-enoyl-CoA. Palmitoyl-CoA + FAD <=> trans-Hexadec-2-enoyl-CoA + FADH2 (R01279, EC 1.3.8.7). Catalysed by acyl-CoA dehydrogenase: LSS_03664, LSS_05076, LSS_06624, LSS_12072.
Step 2: trans-Hexadec-2-enoyl-CoA <=> (S)-3-Hydroxyhexadecanoyl-CoA. Reaction R04738. No gene is listed for this step.
Step 3: (S)-3-Hydroxyhexadecanoyl-CoA <=> 3-Oxopalmitoyl-CoA. Reaction R04737. No gene is listed for this step.
Step 4: 3-Oxopalmitoyl-CoA <=> Tetradecanoyl-CoA + Acetyl-CoA. Tetradecanoyl-CoA + Acetyl-CoA <=> CoA + 3-Oxopalmitoyl-CoA (R03991, EC 2.3.1.16). Catalysed by acetyl-CoA acyltransferase: LSS_01562, LSS_04746.
Step 5: Tetradecanoyl-CoA <=> trans-Tetradec-2-enoyl-CoA. Tetradecanoyl-CoA + FAD <=> trans-Tetradec-2-enoyl-CoA + FADH2 (R03990, EC 1.3.8.7). Catalysed by acyl-CoA dehydrogenase: LSS_03664, LSS_05076, LSS_06624, LSS_12072.
Step 6: trans-Tetradec-2-enoyl-CoA <=> (S)-3-Hydroxytetradecanoyl-CoA. Reaction R04740. No gene is listed for this step.
Step 7: (S)-3-Hydroxytetradecanoyl-CoA <=> 3-Oxotetradecanoyl-CoA. Reaction R04739. No gene is listed for this step.
Step 8: 3-Oxotetradecanoyl-CoA <=> Lauroyl-CoA + Acetyl-CoA. Lauroyl-CoA + Acetyl-CoA <=> CoA + 3-Oxotetradecanoyl-CoA (R03858, EC 2.3.1.16). Catalysed by acetyl-CoA acyltransferase: LSS_01562, LSS_04746.
Step 9: Lauroyl-CoA <=> 2-trans-Dodecenoyl-CoA. Lauroyl-CoA + FAD <=> 2-trans-Dodecenoyl-CoA + FADH2 (R03857, EC 1.3.8.7). Catalysed by acyl-CoA dehydrogenase: LSS_03664, LSS_05076, LSS_06624, LSS_12072.
Step 10: 2-trans-Dodecenoyl-CoA <=> (S)-3-Hydroxydodecanoyl-CoA. Reaction R04170. No gene is listed for this step.
Step 11: (S)-3-Hydroxydodecanoyl-CoA <=> 3-Oxododecanoyl-CoA. Reaction R04741. No gene is listed for this step.
Step 12: 3-Oxododecanoyl-CoA <=> Decanoyl-CoA + Acetyl-CoA. Decanoyl-CoA + Acetyl-CoA <=> CoA + 3-Oxododecanoyl-CoA (R04742, EC 2.3.1.16). Catalysed by acetyl-CoA acyltransferase: LSS_01562, LSS_04746.
Step 13: Decanoyl-CoA <=> trans-Dec-2-enoyl-CoA. Decanoyl-CoA + FAD <=> trans-Dec-2-enoyl-CoA + FADH2 (R04754, EC 1.3.8.7). Catalysed by acyl-CoA dehydrogenase: LSS_03664, LSS_05076, LSS_06624, LSS_12072.
Step 14: trans-Dec-2-enoyl-CoA <=> (S)-Hydroxydecanoyl-CoA. Reaction R04744. No gene is listed for this step.
Step 15: (S)-Hydroxydecanoyl-CoA <=> 3-Oxodecanoyl-CoA. Reaction R04743. No gene is listed for this step.
Step 16: 3-Oxodecanoyl-CoA <=> Octanoyl-CoA + Acetyl-CoA. Octanoyl-CoA + Acetyl-CoA <=> CoA + 3-Oxodecanoyl-CoA (R03778, EC 2.3.1.16). Catalysed by acetyl-CoA acyltransferase: LSS_01562, LSS_04746.
Step 17: Octanoyl-CoA <=> trans-Oct-2-enoyl-CoA. Octanoyl-CoA + FAD <=> trans-Oct-2-enoyl-CoA + FADH2 (R03777, EC 1.3.8.7). Catalysed by acyl-CoA dehydrogenase: LSS_03664, LSS_05076, LSS_06624, LSS_12072.
Step 18: trans-Oct-2-enoyl-CoA <=> (S)-3-Hydroxyoctanoyl-CoA. Reaction R04746. No gene is listed for this step.
Step 19: (S)-3-Hydroxyoctanoyl-CoA <=> 3-Oxooctanoyl-CoA. Reaction R04745. No gene is listed for this step.
Step 20: 3-Oxooctanoyl-CoA <=> Hexanoyl-CoA + Acetyl-CoA. Hexanoyl-CoA + Acetyl-CoA <=> CoA + 3-Oxooctanoyl-CoA (R04747, EC 2.3.1.16). Catalysed by acetyl-CoA acyltransferase: LSS_01562, LSS_04746.
Step 21: Hexanoyl-CoA <=> trans-Hex-2-enoyl-CoA. Hexanoyl-CoA + FAD <=> trans-Hex-2-enoyl-CoA + FADH2 (R04751, EC 1.3.8.7). Catalysed by acyl-CoA dehydrogenase: LSS_03664, LSS_05076, LSS_06624, LSS_12072.
Step 22: trans-Hex-2-enoyl-CoA <=> (S)-Hydroxyhexanoyl-CoA. Reaction R04749. No gene is listed for this step.
Step 23: (S)-Hydroxyhexanoyl-CoA <=> 3-Oxohexanoyl-CoA. Reaction R04748. No gene is listed for this step.
Step 24: 3-Oxohexanoyl-CoA <=> Butanoyl-CoA + Acetyl-CoA. Acetyl-CoA + Butanoyl-CoA <=> CoA + 3-Oxohexanoyl-CoA (R01177, EC 2.3.1.16, 2.3.1.9). Catalysed by acetyl-CoA C-acetyltransferase: LSS_04466, LSS_06654; acetyl-CoA acyltransferase: LSS_01562, LSS_04746.
Step 25: Butanoyl-CoA <=> Crotonoyl-CoA. Butanoyl-CoA + FAD <=> FADH2 + Crotonoyl-CoA (R01175, EC 1.3.8.7). Catalysed by acyl-CoA dehydrogenase: LSS_03664, LSS_05076, LSS_06624, LSS_12072.
Step 26: Crotonoyl-CoA <=> (S)-3-Hydroxybutanoyl-CoA. (S)-3-Hydroxybutanoyl-CoA <=> Crotonoyl-CoA + H2O (R03026, EC 4.2.1.150). Catalysed by short-chain-enoyl-CoA hydratase: LSS_02092, LSS_12809.
Step 27: (S)-3-Hydroxybutanoyl-CoA <=> Acetoacetyl-CoA. Reaction R01975. No gene is listed for this step.
Step 28: Acetoacetyl-CoA <=> Acetyl-CoA. 2 Acetyl-CoA <=> CoA + Acetoacetyl-CoA (R00238, EC 2.3.1.16, 2.3.1.9). Catalysed by acetyl-CoA C-acetyltransferase: LSS_04466, LSS_06654; acetyl-CoA acyltransferase: LSS_01562, LSS_04746.

Cobalamin biosynthesis, anaerobic, uroporphyrinogen III => sirohydrochlorin => cobyrinate a,c-diamide (module M00924, partly present)
Step 1: Uroporphyrinogen III <=> Precorrin 2. 2 S-Adenosyl-L-methionine + Uroporphyrinogen III <=> 2 S-Adenosyl-L-homocysteine + Precorrin 2 (R03194, EC 2.1.1.107). Catalysed by uroporphyrin-III C-methyltransferase: LSS_08239.
Step 2: Precorrin 2 <=> Sirohydrochlorin. Precorrin 2 + NAD+ <=> Sirohydrochlorin + NADH + H+ (R03947, EC 1.3.1.76). Catalysed by precorrin-2 dehydrogenase: LSS_08234.
Step 3: Sirohydrochlorin <=> Cobalt-sirohydrochlorin. Sirohydrochlorin + Cobalt ion <=> Cobalt-sirohydrochlorin + 2 H+ (R05807, EC 4.99.1.3). Catalysed by sirohydrochlorin cobaltochelatase: LSS_23315.
Step 4: Cobalt-sirohydrochlorin <=> Cobalt-factor III. Cobalt-sirohydrochlorin + S-Adenosyl-L-methionine <=> Cobalt-factor III + S-Adenosyl-L-homocysteine (R05808, EC 2.1.1.151). Catalysed by precorrin-2/cobalt-factor-2 C20-methyltransferase: LSS_07169.
Step 5: Cobalt-factor III <=> Cobalt-precorrin 4. S-Adenosyl-L-methionine + Cobalt-factor III + Reduced acceptor <=> S-Adenosyl-L-homocysteine + Cobalt-precorrin 4 + Acceptor (R11580, EC 2.1.1.272). Catalysed by precorrin-3B C17-methyltransferase / cobalt-factor III methyltransferase: LSS_07159.
Step 6: Cobalt-precorrin 4 <=> Cobalt-precorrin 5A. Cobalt-precorrin 4 + S-Adenosyl-L-methionine <=> Cobalt-precorrin 5A + S-Adenosyl-L-homocysteine (R05810, EC 2.1.1.271). Catalysed by precorrin-4/cobalt-precorrin-4 C11-methyltransferase: LSS_07154.
Step 7: Cobalt-precorrin 5A <=> Cobalt-precorrin 5B. Cobalt-precorrin 5A + H2O <=> Cobalt-precorrin 5B + Acetaldehyde (R07772, EC 3.7.1.12). Catalysed by cobalt-precorrin 5A hydrolase: LSS_07164.
Step 8: Cobalt-precorrin 5B <=> Cobalt-precorrin 6. Cobalt-precorrin 5B + S-Adenosyl-L-methionine <=> Cobalt-precorrin 6 + S-Adenosyl-L-homocysteine (R07773, EC 2.1.1.195). Catalysed by cobalt-precorrin-5B (C1)-methyltransferase: LSS_07184.
Step 9: Cobalt-precorrin 6 <=> Cobalt-dihydro-precorrin 6. Reaction R05812. No gene is listed for this step.
Step 10: Cobalt-dihydro-precorrin 6 <=> Cobalt-precorrin 7. Cobalt-dihydro-precorrin 6 + S-Adenosyl-L-methionine <=> Cobalt-precorrin 7 + S-Adenosyl-L-homocysteine + CO2 (R07774, EC 2.1.1.196). Catalysed by precorrin-6B C5,15-methyltransferase / cobalt-precorrin-6B C5,C15-methyltransferase: LSS_07174.
Step 11: Cobalt-precorrin 7 <=> Cobalt-precorrin 8. Cobalt-precorrin 7 + S-Adenosyl-L-methionine <=> Cobalt-precorrin 8 + S-Adenosyl-L-homocysteine (R07775, EC 2.1.1.289). Catalysed by precorrin-6B C5,15-methyltransferase / cobalt-precorrin-6B C5,C15-methyltransferase: LSS_07174.
Step 12: Cobalt-precorrin 8 <=> Cobyrinate (R05814, EC 5.4.99.60). Catalysed by precorrin-8X/cobalt-precorrin-8 methylmutase: LSS_07179.
Step 13: Cobyrinate <=> Cob(II)yrinate a,c diamide. Cobyrinate + 2 L-Glutamine + 2 ATP + 2 H2O <=> Cob(II)yrinate a,c diamide + 2 L-Glutamate + 2 ADP + 2 Orthophosphate (R05815, EC 6.3.5.11). Catalysed by cobyrinic acid a,c-diamide synthase: LSS_07144.

Reductive pentose phosphate cycle (Calvin cycle) (module M00165, partly present)
Step 1: CO2 + D-Ribulose 1,5-bisphosphate <=> 3-Phospho-D-glycerate. Reaction R00024. No gene is listed for this step.
Step 2: 3-Phospho-D-glycerate <=> 3-Phospho-D-glyceroyl phosphate. ATP + 3-Phospho-D-glycerate <=> ADP + 3-Phospho-D-glyceroyl phosphate (R01512, EC 2.7.2.3). Catalysed by phosphoglycerate kinase: pgk (LSS_16985).
Step 3: 3-Phospho-D-glyceroyl phosphate <=> D-Glyceraldehyde 3-phosphate. D-Glyceraldehyde 3-phosphate + Orthophosphate + NAD+ <=> 3-Phospho-D-glyceroyl phosphate + NADH + H+ (R01061, EC 1.2.1.12). Catalysed by glyceraldehyde 3-phosphate dehydrogenase (phosphorylating): LSS_16990.
Step 4: D-Glyceraldehyde 3-phosphate <=> Glycerone phosphate (R01015, EC 5.3.1.1). Catalysed by triosephosphate isomerase (TIM): LSS_16975.
Step 5: D-Glyceraldehyde 3-phosphate + Glycerone phosphate <=> D-Fructose 1,6-bisphosphate. D-Fructose 1,6-bisphosphate <=> Glycerone phosphate + D-Glyceraldehyde 3-phosphate (R01068, EC 4.1.2.13). Catalysed by fructose-bisphosphate aldolase, class I: LSS_19193.
Step 6: D-Fructose 1,6-bisphosphate <=> D-Fructose 6-phosphate. D-Fructose 1,6-bisphosphate + H2O <=> D-Fructose 6-phosphate + Orthophosphate (R00762, EC 3.1.3.11). Catalysed by fructose-1,6-bisphosphatase I: LSS_13574.
Step 7: D-Fructose 6-phosphate + D-Glyceraldehyde 3-phosphate <=> D-Erythrose 4-phosphate + D-Xylulose 5-phosphate. Reaction R01067 (LSS_00555, LSS_18973), as in step 1 of module M00007.
Step 8: D-Erythrose 4-phosphate + Glycerone phosphate <=> Sedoheptulose 1,7-bisphosphate. Sedoheptulose 1,7-bisphosphate <=> Glycerone phosphate + D-Erythrose 4-phosphate (R01829, EC 4.1.2.13). Catalysed by fructose-bisphosphate aldolase, class I: LSS_19193.
Step 9: From the product of step 7: D-Erythrose 4-phosphate + D-Fructose 6-phosphate <=> Sedoheptulose 7-phosphate + D-Glyceraldehyde 3-phosphate. Reaction R08575 (LSS_12659), as in step 2 of module M00007.
Step 10: From the product of step 8: Sedoheptulose 1,7-bisphosphate <=> Sedoheptulose 7-phosphate. Reaction R01845. No gene is listed for this step.
Step 11: Sedoheptulose 7-phosphate + D-Glyceraldehyde 3-phosphate <=> D-Ribose 5-phosphate + D-Xylulose 5-phosphate. Reaction R01641 (LSS_00555, LSS_18973), as in step 3 of module M00007.
Step 12: D-Ribose 5-phosphate <=> D-Ribulose 5-phosphate. Reaction R01056 (LSS_07744), as in step 5 of module M00007.
Step 13: From the product of step 11: D-Xylulose 5-phosphate <=> D-Ribulose 5-phosphate. Reaction R01529 (LSS_10923), as in step 4 of module M00007.
Step 14: D-Ribulose 5-phosphate <=> D-Ribulose 1,5-bisphosphate. Reaction R01523. No gene is listed for this step.

Tetrahydrofolate biosynthesis, GTP => THF (module M00126, partly present)
Step 1: GTP <=> Formamidopyrimidine nucleoside triphosphate. Reaction R00428 (LSS_05920), as in step 1 of module M00988.
Step 2: Formamidopyrimidine nucleoside triphosphate <=> 2,5-Diaminopyrimidine nucleoside triphosphate. Reaction R05046 (LSS_05920), as in step 2 of module M00988.
Step 3: 2,5-Diaminopyrimidine nucleoside triphosphate <=> 2,5-Diamino-6-(5'-triphosphoryl-3',4'-trihydroxy-2'-oxopentyl)-amino-4-oxopyrimidine. Reaction R05048 (LSS_05920), as in step 3 of module M00988.
Step 4: 2,5-Diamino-6-(5'-triphosphoryl-3',4'-trihydroxy-2'-oxopentyl)-amino-4-oxopyrimidine <=> 7,8-Dihydroneopterin 3'-triphosphate. Reaction R04639 (LSS_05920), as in step 4 of module M00988.
Step 5: 7,8-Dihydroneopterin 3'-triphosphate <=> Dihydroneopterin phosphate. Reaction R04638. No gene is listed for this step.
Step 6: Dihydroneopterin phosphate <=> 7,8-Dihydroneopterin. Reaction R04621. No gene is listed for this step.
  Alternative to steps 5-6: 7,8-Dihydroneopterin 3'-triphosphate <=> 7,8-Dihydroneopterin. 7,8-Dihydroneopterin 3'-triphosphate + 3 H2O <=> 7,8-Dihydroneopterin + 3 Orthophosphate (R04620, EC 3.1.3.1). Catalysed by alkaline phosphatase D: LSS_20321.
Step 7: 7,8-Dihydroneopterin <=> 6-(Hydroxymethyl)-7,8-dihydropterin. Reaction R03504. No gene is listed for this step.
Step 8: 6-(Hydroxymethyl)-7,8-dihydropterin <=> 6-Hydroxymethyl-7,8-dihydropterin diphosphate. ATP + 6-(Hydroxymethyl)-7,8-dihydropterin <=> AMP + 6-Hydroxymethyl-7,8-dihydropterin diphosphate (R03503, EC 2.7.6.3). Catalysed by 2-amino-4-hydroxy-6-hydroxymethyldihydropteridine diphosphokinase: LSS_11230.
Step 9: From the product of step 7: 6-(Hydroxymethyl)-7,8-dihydropterin <=> Dihydropteroate. 6-(Hydroxymethyl)-7,8-dihydropterin + 4-Aminobenzoate <=> Dihydropteroate + H2O (R03066, EC 2.5.1.15). Catalysed by dihydropteroate synthase type 2: LSS_14376.
Step 10: From the product of step 8: 6-Hydroxymethyl-7,8-dihydropterin diphosphate <=> Dihydropteroate. 6-Hydroxymethyl-7,8-dihydropterin diphosphate + 4-Aminobenzoate <=> Diphosphate + Dihydropteroate (R03067, EC 2.5.1.15). Catalysed by dihydropteroate synthase type 2: LSS_14376.
Step 11: Dihydropteroate <=> Dihydrofolate. ATP + Dihydropteroate + L-Glutamate <=> ADP + Orthophosphate + Dihydrofolate (R02237, EC 6.3.2.12, 6.3.2.17). Catalysed by dihydrofolate synthase / folylpolyglutamate synthase: LSS_05413.
Step 12: Dihydrofolate <=> Tetrahydrofolate. Reaction R00936 or R00939. No gene is listed for this step.

Histidine biosynthesis, PRPP => histidine (module M00026, partly present)
Step 1: 5-Phospho-alpha-D-ribose 1-diphosphate <=> 1-(5-Phospho-D-ribosyl)-ATP. 1-(5-Phospho-D-ribosyl)-ATP + Diphosphate <=> ATP + 5-Phospho-alpha-D-ribose 1-diphosphate (R01071, EC 2.4.2.17). Catalysed by ATP phosphoribosyltransferase: hisG (LSS_02964); ATP phosphoribosyltransferase regulatory subunit: LSS_01049.
Step 2: 1-(5-Phospho-D-ribosyl)-ATP <=> Phosphoribosyl-AMP. 1-(5-Phospho-D-ribosyl)-ATP + H2O <=> Phosphoribosyl-AMP + Diphosphate (R04035, EC 3.6.1.31). Catalysed by phosphoribosyl-ATP pyrophosphohydrolase: LSS_00075.
Step 3: Phosphoribosyl-AMP <=> 5-(5-Phospho-D-ribosylaminoformimino)-1-(5-phosphoribosyl)-imidazole-4-carboxamide. Phosphoribosyl-AMP + H2O <=> 5-(5-Phospho-D-ribosylaminoformimino)-1-(5-phosphoribosyl)-imidazole-4-carboxamide (R04037, EC 3.5.4.19). Catalysed by phosphoribosyl-AMP cyclohydrolase: LSS_06974.
Step 4: 5-(5-Phospho-D-ribosylaminoformimino)-1-(5-phosphoribosyl)-imidazole-4-carboxamide <=> N-(5'-Phospho-D-1'-ribulosylformimino)-5-amino-1-(5''-phospho-D-ribosyl)-4-imidazolecarboxamide (R04640, EC 5.3.1.16). Catalysed by phosphoribosylformimino-5-aminoimidazole carboxamide ribotide isomerase: LSS_06030.
Step 5: N-(5'-Phospho-D-1'-ribulosylformimino)-5-amino-1-(5''-phospho-D-ribosyl)-4-imidazolecarboxamide <=> D-erythro-1-(Imidazol-4-yl)glycerol 3-phosphate. N-(5'-Phospho-D-1'-ribulosylformimino)-5-amino-1-(5''-phospho-D-ribosyl)-4-imidazolecarboxamide + L-Glutamine <=> D-erythro-1-(Imidazol-4-yl)glycerol 3-phosphate + 1-(5'-Phosphoribosyl)-5-amino-4-imidazolecarboxamide + L-Glutamate (R04558, EC 4.3.2.10). Catalysed by imidazole glycerol-phosphate synthase subunit HisF: LSS_11970, LSS_16481; imidazole glycerol-phosphate synthase subunit HisH: hisH (LSS_06025), LSS_16486.
Step 6: D-erythro-1-(Imidazol-4-yl)glycerol 3-phosphate <=> 3-(Imidazol-4-yl)-2-oxopropyl phosphate. D-erythro-1-(Imidazol-4-yl)glycerol 3-phosphate <=> 3-(Imidazol-4-yl)-2-oxopropyl phosphate + H2O (R03457, EC 4.2.1.19). Catalysed by imidazoleglycerol-phosphate dehydratase: LSS_06020.
Step 7: 3-(Imidazol-4-yl)-2-oxopropyl phosphate <=> L-Histidinol phosphate. L-Histidinol phosphate + 2-Oxoglutarate <=> 3-(Imidazol-4-yl)-2-oxopropyl phosphate + L-Glutamate (R03243, EC 2.6.1.9). Catalysed by histidinol-phosphate aminotransferase: LSS_16261.
Step 8: L-Histidinol phosphate <=> L-Histidinol. Reaction R03013. No gene is listed for this step.
Step 9: L-Histidinol <=> L-Histidinal. L-Histidinol + NAD+ <=> L-Histidinal + NADH + H+ (R03012, EC 1.1.1.23). Catalysed by histidinol dehydrogenase: LSS_11925.
Step 10: L-Histidinal <=> L-Histidine. L-Histidinal + H2O + NAD+ <=> L-Histidine + NADH + H+ (R01163, EC 1.1.1.23). Catalysed by histidinol dehydrogenase: LSS_11925.

Glycolysis (Embden-Meyerhof pathway), glucose => pyruvate (module M00001, partly present)
Step 1: alpha-D-Glucose <=> alpha-D-Glucose 6-phosphate. Reaction R01786 (LSS_22370), as in step 1 of module M00549.
Step 2: alpha-D-Glucose 6-phosphate <=> D-Fructose 6-phosphate (R13199, EC 5.3.1.9). Catalysed by glucose-6-phosphate isomerase: LSS_06734.
Step 3: D-Fructose 6-phosphate <=> D-Fructose 1,6-bisphosphate. ATP + D-Fructose 6-phosphate <=> ADP + D-Fructose 1,6-bisphosphate (R00756, EC 2.7.1.11). Catalysed by 6-phosphofructokinase 1: LSS_07619.
Step 4: D-Fructose 1,6-bisphosphate <=> Glycerone phosphate + D-Glyceraldehyde 3-phosphate. Reaction R01068 (LSS_19193), as in step 5 of module M00165.
Step 5: Glycerone phosphate <=> D-Glyceraldehyde 3-phosphate. Reaction R01015 (LSS_16975), as in step 4 of module M00165.
Step 6: D-Glyceraldehyde 3-phosphate <=> 3-Phospho-D-glyceroyl phosphate. Reaction R01061 (LSS_16990), as in step 3 of module M00165.
Step 7: 3-Phospho-D-glyceroyl phosphate <=> 3-Phospho-D-glycerate. Reaction R01512 (pgk), as in step 2 of module M00165.
Step 8: 3-Phospho-D-glycerate <=> 2-Phospho-D-glycerate. Reaction R01518. No gene is listed for this step.
Step 9: 2-Phospho-D-glycerate <=> Phosphoenolpyruvate. 2-Phospho-D-glycerate <=> Phosphoenolpyruvate + H2O (R00658, EC 4.2.1.11). Catalysed by enolase 1/2/3: eno (LSS_12182).
Step 10: Phosphoenolpyruvate <=> Pyruvate. ATP + Pyruvate <=> ADP + Phosphoenolpyruvate (R00200, EC 2.7.1.40). Catalysed by pyruvate kinase: LSS_05693, LSS_08699.

Heme biosynthesis, plants and bacteria, glutamate => heme (module M00121, partly present)
Step 1: L-Glutamate <=> L-Glutamyl-tRNA(Glu). tRNA(Glu) + L-Glutamate + ATP <=> L-Glutamyl-tRNA(Glu) + Diphosphate + AMP (R05578, EC 6.1.1.17, 6.1.1.24). Catalysed by glutamyl-tRNA synthetase: LSS_08084.
Step 2: L-Glutamyl-tRNA(Glu) <=> (S)-4-Amino-5-oxopentanoate. L-Glutamyl-tRNA(Glu) + NADPH + H+ <=> (S)-4-Amino-5-oxopentanoate + tRNA(Glu) + NADP+ (R04109, EC 1.2.1.70). Catalysed by glutamyl-tRNA reductase: LSS_08604.
Step 3: (S)-4-Amino-5-oxopentanoate <=> 5-Aminolevulinate. 5-Aminolevulinate <=> (S)-4-Amino-5-oxopentanoate (R02272, EC 5.4.3.8). Catalysed by glutamate-1-semialdehyde 2,1-aminomutase: LSS_08589.
Step 4: 5-Aminolevulinate <=> Porphobilinogen. 2 5-Aminolevulinate <=> Porphobilinogen + 2 H2O (R00036, EC 4.2.1.24). Catalysed by porphobilinogen synthase: LSS_08594.
Step 5: Porphobilinogen <=> Hydroxymethylbilane. 4 Porphobilinogen + H2O <=> Hydroxymethylbilane + 4 Ammonia (R00084, EC 2.5.1.61). Catalysed by hydroxymethylbilane synthase: LSS_08599.
Step 6: Hydroxymethylbilane <=> Uroporphyrinogen III. Reaction R03165. No gene is listed for this step.
Step 7: Uroporphyrinogen III <=> Coproporphyrinogen III. Uroporphyrinogen III <=> Coproporphyrinogen III + 4 CO2 (R03197, EC 4.1.1.37). Catalysed by uroporphyrinogen decarboxylase: LSS_08574.
Step 8: Coproporphyrinogen III <=> Protoporphyrinogen IX. Coproporphyrinogen III + 2 S-Adenosyl-L-methionine <=> Protoporphyrinogen IX + 2 CO2 + 2 L-Methionine + 2 5'-Deoxyadenosine (R06895, EC 1.3.98.3). Catalysed by oxygen-independent coproporphyrinogen III oxidase: LSS_08569.
Step 9: Protoporphyrinogen IX <=> Protoporphyrin. Protoporphyrinogen IX + 3 Oxygen <=> Protoporphyrin + 3 Hydrogen peroxide (R03222, EC 1.3.3.4). Catalysed by protoporphyrinogen/coproporphyrinogen III oxidase: LSS_08559.
Step 10: Protoporphyrin <=> Heme. Protoporphyrin + Fe2+ <=> Heme + 2 H+ (R00310, EC 4.98.1.1). Catalysed by protoporphyrin/coproporphyrin ferrochelatase: LSS_08554.

Riboflavin biosynthesis, plants and bacteria, GTP => riboflavin/FMN/FAD (module M00125, partly present)
Step 1: GTP <=> 2,5-Diamino-6-(5-phospho-D-ribosylamino)pyrimidin-4(3H)-one. GTP + 4 H2O <=> Formate + 2,5-Diamino-6-(5-phospho-D-ribosylamino)pyrimidin-4(3H)-one + 2 Orthophosphate (R00425, EC 3.5.4.25). Catalysed by 3,4-dihydroxy 2-butanone 4-phosphate synthase / GTP cyclohydrolase II: LSS_13839.
Step 2: 2,5-Diamino-6-(5-phospho-D-ribosylamino)pyrimidin-4(3H)-one <=> 5-Amino-6-(5'-phosphoribosylamino)uracil. 2,5-Diamino-6-(5-phospho-D-ribosylamino)pyrimidin-4(3H)-one + H2O <=> 5-Amino-6-(5'-phosphoribosylamino)uracil + Ammonia (R03459, EC 3.5.4.26). Catalysed by diaminohydroxyphosphoribosylaminopyrimidine deaminase / 5-amino-6-(5-phosphoribosylamino)uracil reductase: LSS_13829.
Step 3: 5-Amino-6-(5'-phosphoribosylamino)uracil <=> 5-Amino-6-(5'-phospho-D-ribitylamino)uracil. 5-Amino-6-(5'-phospho-D-ribitylamino)uracil + NADP+ <=> 5-Amino-6-(5'-phosphoribosylamino)uracil + NADPH + H+ (R03458, EC 1.1.1.193). Catalysed by diaminohydroxyphosphoribosylaminopyrimidine deaminase / 5-amino-6-(5-phosphoribosylamino)uracil reductase: LSS_13829.
Step 4: 5-Amino-6-(5'-phospho-D-ribitylamino)uracil <=> 5-Amino-6-(1-D-ribitylamino)uracil. Reaction R07280. No gene is listed for this step.
Step 5: New starting compound: D-Ribulose 5-phosphate <=> L-3,4-Dihydroxybutan-2-one 4-phosphate. D-Ribulose 5-phosphate <=> L-3,4-Dihydroxybutan-2-one 4-phosphate + Formate (R07281, EC 4.1.99.12). Catalysed by 3,4-dihydroxy 2-butanone 4-phosphate synthase / GTP cyclohydrolase II: LSS_13839.
Step 6: 5-Amino-6-(1-D-ribitylamino)uracil + L-3,4-Dihydroxybutan-2-one 4-phosphate <=> 6,7-Dimethyl-8-(D-ribityl)lumazine. 5-Amino-6-(1-D-ribitylamino)uracil + L-3,4-Dihydroxybutan-2-one 4-phosphate <=> 6,7-Dimethyl-8-(D-ribityl)lumazine + 2 H2O + Orthophosphate (R04457, EC 2.5.1.78). Catalysed by 6,7-dimethyl-8-ribityllumazine synthase: ribH (LSS_03624).
Step 7: 6,7-Dimethyl-8-(D-ribityl)lumazine <=> Riboflavin. 2 6,7-Dimethyl-8-(D-ribityl)lumazine <=> Riboflavin + 5-Amino-6-(1-D-ribitylamino)uracil (R00066, EC 2.5.1.9). Catalysed by riboflavin synthase: LSS_13834.
Step 8: Riboflavin <=> FMN. ATP + Riboflavin <=> ADP + FMN (R00549, EC 2.7.1.26). Catalysed by riboflavin kinase / FMN adenylyltransferase: LSS_07044.
Step 9: FMN <=> FAD. ATP + FMN <=> Diphosphate + FAD (R00161, EC 2.7.7.2). Catalysed by riboflavin kinase / FMN adenylyltransferase: LSS_07044.

Deoxyribonucleotide biosynthesis, ADP/GDP/CDP/UDP => dATP/dGTP/dCTP/dUTP (module M00053, partly present)
Step 1: ADP <=> dADP. dADP + Thioredoxin disulfide + H2O <=> Thioredoxin + ADP (R02017, EC 1.17.4.1). Catalysed by ribonucleoside-diphosphate reductase alpha chain: LSS_19513.
Step 2: dADP <=> dATP. ATP + dADP <=> ADP + dATP (R01137, EC 2.7.4.6). Catalysed by nucleoside-diphosphate kinase: LSS_06280.
Step 3: New starting compound: GDP <=> dGDP. dGDP + Thioredoxin disulfide + H2O <=> GDP + Thioredoxin (R02019, EC 1.17.4.1). Catalysed by ribonucleoside-diphosphate reductase alpha chain: LSS_19513.
Step 4: dGDP <=> dGTP. ATP + dGDP <=> ADP + dGTP (R01857, EC 2.7.4.6). Catalysed by nucleoside-diphosphate kinase: LSS_06280.
Step 5: New starting compound: CDP <=> dCDP. dCDP + Thioredoxin disulfide + H2O <=> Thioredoxin + CDP (R02024, EC 1.17.4.1). Catalysed by ribonucleoside-diphosphate reductase alpha chain: LSS_19513.
Step 6: dCDP <=> dCTP. ATP + dCDP <=> ADP + dCTP (R02326, EC 2.7.4.6). Catalysed by nucleoside-diphosphate kinase: LSS_06280.
Step 7: New starting compound: UDP <=> dUDP. dUDP + Thioredoxin disulfide + H2O <=> Thioredoxin + UDP (R02018, EC 1.17.4.1). Catalysed by ribonucleoside-diphosphate reductase alpha chain: LSS_19513.
Step 8: dUDP <=> dUTP. ATP + dUDP <=> ADP + dUTP (R02331, EC 2.7.4.6). Catalysed by nucleoside-diphosphate kinase: LSS_06280.

KDO2-lipid A biosynthesis, Raetz pathway, LpxL-LpxM type (module M00060, partly present)
Step 1: UDP-N-acetyl-alpha-D-glucosamine <=> UDP-3-O-(3-hydroxytetradecanoyl)-N-acetylglucosamine. (3R)-3-Hydroxytetradecanoyl-[acyl-carrier protein] + UDP-N-acetyl-alpha-D-glucosamine <=> Acyl-carrier protein + UDP-3-O-(3-hydroxytetradecanoyl)-N-acetylglucosamine (R04567, EC 2.3.1.129). Catalysed by UDP-N-acetylglucosamine acyltransferase: LSS_13099.
Step 2: UDP-3-O-(3-hydroxytetradecanoyl)-N-acetylglucosamine <=> UDP-3-O-(3-hydroxytetradecanoyl)-D-glucosamine. Reaction R04587. No gene is listed for this step.
Step 3: UDP-3-O-(3-hydroxytetradecanoyl)-D-glucosamine <=> UDP-2,3-bis(3-hydroxytetradecanoyl)glucosamine. UDP-3-O-(3-hydroxytetradecanoyl)-D-glucosamine + (3R)-3-Hydroxytetradecanoyl-[acyl-carrier protein] <=> UDP-2,3-bis(3-hydroxytetradecanoyl)glucosamine + Acyl-carrier protein (R04550, EC 2.3.1.191). Catalysed by UDP-3-O-[3-hydroxymyristoyl] glucosamine N-acyltransferase: LSS_18608.
Step 4: UDP-2,3-bis(3-hydroxytetradecanoyl)glucosamine <=> Lipid X. UDP-2,3-bis(3-hydroxytetradecanoyl)glucosamine + H2O <=> UMP + Lipid X (R04549, EC 3.6.1.54). Catalysed by UDP-2,3-diacylglucosamine hydrolase: LSS_15781.
Step 5: UDP-2,3-bis(3-hydroxytetradecanoyl)glucosamine + Lipid X <=> Lipid A disaccharide. UDP-2,3-bis(3-hydroxytetradecanoyl)glucosamine + Lipid X <=> UDP + Lipid A disaccharide (R04606, EC 2.4.1.182). Catalysed by lipid-A-disaccharide synthase: LSS_15786.
Step 6: Lipid A disaccharide <=> 2,3,2'3'-Tetrakis(3-hydroxytetradecanoyl)-D-glucosaminyl-1,6-beta-D-glucosamine 1,4'-bisphosphate. ATP + Lipid A disaccharide <=> ADP + 2,3,2'3'-Tetrakis(3-hydroxytetradecanoyl)-D-glucosaminyl-1,6-beta-D-glucosamine 1,4'-bisphosphate (R04657, EC 2.7.1.130). Catalysed by tetraacyldisaccharide 4'-kinase: LSS_00994.
Step 7: 2,3,2'3'-Tetrakis(3-hydroxytetradecanoyl)-D-glucosaminyl-1,6-beta-D-glucosamine 1,4'-bisphosphate <=> 3-Deoxy-D-manno-octulosonyl-lipid IV(A). 2,3,2'3'-Tetrakis(3-hydroxytetradecanoyl)-D-glucosaminyl-1,6-beta-D-glucosamine 1,4'-bisphosphate + CMP-3-deoxy-D-manno-octulosonate <=> 3-Deoxy-D-manno-octulosonyl-lipid IV(A) + CMP (R04658, EC 2.4.99.12). Catalysed by 3-deoxy-D-manno-octulosonic-acid transferase: LSS_14582.
